One subsystem of MD1_refined (SystemsBioinformatics/pub-data), a genome-scale metabolic model of Pseudomonas putida KT2440: 11 reactions and 14 genes.

1. Acetylornithine deacetylase, EC 3.5.1.14, 3.5.1.16
   N2-Acetyl-L-ornithine + H2O => Acetate + Ornithine  (cytosol)
   Genes: PP_5186

2. Ornithine carbamoyltransferase, EC 2.1.3.3
   Carbamoyl phosphate + Ornithine <=> L-Citrulline + H+ + Phosphate  (cytosol)
   Genes: PP_1079 or PP_1000

3. Ornithine Decarboxylase, EC 4.1.1.17
   H+ + Ornithine => CO2 + Putrescine  (cytosol)
   Genes: PP_0864

4. Ornithine transacetylase, EC 2.3.1.35
   N2-Acetyl-L-ornithine + L-Glutamate <=> N-Acetyl-L-glutamate + Ornithine  (cytosol)
   Genes: PP_1346

5. Acetylglutamate kinase, EC 2.7.2.8
   N-Acetyl-L-glutamate + ATP => N-Acetyl-L-glutamyl 5-phosphate + ADP  (cytosol)
   Genes: PP_5289

6. N-acetyl-g-glutamyl-phosphate reductase, EC 1.2.1.38
   N-Acetyl-L-glutamate 5-semialdehyde + NADP+ + Phosphate <=> N-Acetyl-L-glutamyl 5-phosphate + H+ + NADPH  (cytosol)
   Genes: PP_3633

7. Acetylornithine transaminase, EC 2.6.1.11
   N2-Acetyl-L-ornithine + 2-Oxoglutarate <=> N-Acetyl-L-glutamate 5-semialdehyde + L-Glutamate  (cytosol)
   Genes: PP_4481

8. N-acetylglutamate synthase, EC 2.3.1.1
   Acetyl-CoA + L-Glutamate => N-Acetyl-L-glutamate + CoA + H+  (cytosol)
   Genes: PP_1346 or PP_5185

9. Glutamate 5-kinase, EC 2.7.2.11
   ATP + L-Glutamate => ADP + L-Glutamate 5-phosphate  (cytosol)
   Genes: PP_0691

10. Agmatinase, EC 3.5.3.11
   Agmatine + H2O => Putrescine + Urea  (cytosol)
   Genes: PP_2196

11. Urease, EC 3.5.1.5
   H2O + 2 H+ + Urea => CO2 + 2 Ammonium  (cytosol)
   Genes: PP_2844 and PP_2845 and PP_2843

Genes: PP_5289, PP_1346, PP_5185, PP_5186, PP_4481, PP_2196, PP_3633, PP_0691, PP_1079, PP_1000, PP_0864, PP_2844, PP_2845, PP_2843

Subsystem: Urea cycle/amino group metabolism